Pathway: Metabolic pathways - Arthrobacter sp. ZXY-2 (part 8 of 8)
KEGG pathway arx01100
Organism: Arthrobacter sp. ZXY-2 (Prokaryotes > Bacteria > Actinomycetota > Arthrobacter)
Derived from the reference map by orthology, which does not show that the pathway is active here.

Further reactions:
  D-Glucose 6-phosphate <=> D-Glucose. ATP + D-Glucose <=> ADP + D-Glucose 6-phosphate (R00299, EC 2.7.1.2). Catalysed by glucokinase: ARZXY2_2297, ARZXY2_2574, ARZXY2_3185.
  D-Glucose 6-phosphate <=> D-Fructose 6-phosphate (R00771, EC 5.3.1.9). Catalysed by glucose-6-phosphate isomerase: pgi; glucose-6-phosphate isomerase, archaeal: pgi1.
  D-Glucose 6-phosphate <=> 1D-myo-Inositol 3-phosphate (R07324, EC 5.5.1.4). Catalysed by myo-inositol-1-phosphate synthase: ARZXY2_4905, ARZXY2_786.
  D-Ornithine <=> D-Arginine. D-Arginine + H2O <=> D-Ornithine + Urea (R02458, EC 3.5.3.10). Catalysed by guanidinobutyrase / D-arginase: speB (ARZXY2_2937).
  Lactosylceramide <=> Glucosylceramide. Lactosylceramide + H2O <=> Glucosylceramide + D-Galactose (R03355, EC 3.2.1.23). Catalysed by beta-galactosidase: lacZ.
  Lactosylceramide sulfate <=> Gangliotriaosylceramide-II3 sulfate. Gangliotriaosylceramide-II3 sulfate + H2O <=> Lactosylceramide sulfate + N-Acetyl-D-galactosamine (R12963, EC 3.2.1.52). Catalysed by hexosaminidase: ARZXY2_3105.
  Glutathione <=> Cys-Gly. Glutathione + H2O <=> Cys-Gly + L-Glutamate (R00494, EC 3.4.19.13). Catalysed by gamma-glutamyltranspeptidase / glutathione hydrolase: ggt (ARZXY2_277).
  Cys-Gly <=> Glycine + L-Cysteine. Cys-Gly + H2O <=> L-Cysteine + Glycine (R00899, EC 3.4.11.1, 3.4.11.2). Catalysed by leucyl aminopeptidase: pepA (ARZXY2_2234); aminopeptidase N: pepN (ARZXY2_1578), pepN (ARZXY2_1848).
  Glutathione <=> (5-L-Glutamyl)-L-amino acid. Glutathione + L-Amino acid <=> Cys-Gly + (5-L-Glutamyl)-L-amino acid (R01262, EC 2.3.2.2). Catalysed by gamma-glutamyltranspeptidase / glutathione hydrolase: ggt.
  R-S-Glutathione <=> R-S-Cysteinylglycine. R-S-Glutathione + H2O <=> R-S-Cysteinylglycine + L-Glutamate (R03916, EC 2.3.2.2). Catalysed by gamma-glutamyltranspeptidase / glutathione hydrolase: ggt.
  R-S-Cysteinylglycine <=> S-Substituted L-cysteine. R-S-Cysteinylglycine + H2O <=> S-Substituted L-cysteine + Glycine (R04951, EC 3.4.11.1, 3.4.11.2). Catalysed by leucyl aminopeptidase: pepA; aminopeptidase N: pepN.
  Nitroalkane <=> Nitrite. Ethylnitronate + Oxygen + Reduced FMN <=> Acetaldehyde + Nitrite + FMN + H2O (R00025, EC 1.13.12.16). Catalysed by nitronate monooxygenase: ncd2 (ARZXY2_844).
  4-Carboxy-4-hydroxy-2-oxoadipate <=> Oxaloacetate. 4-Carboxy-4-hydroxy-2-oxoadipate <=> Oxaloacetate + Pyruvate (R00350, EC 4.1.3.17). Catalysed by 4-hydroxy-4-methyl-2-oxoglutarate aldolase: ARZXY2_3253, ligK.
  4-Hydroxy-2-oxoglutarate <=> Glyoxylate. 4-Hydroxy-2-oxoglutarate <=> Pyruvate + Glyoxylate (R00470, EC 4.1.3.42). Catalysed by 2-dehydro-3-deoxyphosphogluconate aldolase / (4S)-4-hydroxy-2-oxoglutarate aldolase: eda, ARZXY2_4028.
  ITP <=> IMP. ITP + H2O <=> IMP + Diphosphate (R00720, EC 3.6.1.66). Catalysed by XTP/dITP diphosphohydrolase: rdgB.
  ITP <=> IDP. ATP + IDP <=> ADP + ITP (R00722, EC 2.7.4.6). Catalysed by nucleoside-diphosphate kinase: ndk.
  Ethanol <=> Acetaldehyde. Ethanol + NADP+ <=> Acetaldehyde + NADPH + H+ (R00746, EC 1.1.1.2). Catalysed by alcohol dehydrogenase (NADP+): yahK (ARZXY2_1063), yahK (ARZXY2_1939).
  Ethanol <=> Acetaldehyde. Ethanol + NAD+ <=> Acetaldehyde + NADH + H+ (R00754, EC 1.1.1.1). Catalysed by S-(hydroxymethyl)glutathione dehydrogenase / alcohol dehydrogenase: adh; alcohol dehydrogenase, propanol-preferring: adhP.
  D-Sorbitol <=> D-Fructose. D-Sorbitol + NAD+ <=> D-Fructose + NADH + H+ (R00875, EC 1.1.1.14). Catalysed by L-iditol 2-dehydrogenase: ARZXY2_162, gatD.
  Dolichyl phosphate D-mannose <=> GDP-mannose + Dolichyl phosphate. GDP-mannose + Dolichyl phosphate <=> GDP + Dolichyl phosphate D-mannose (R01009, EC 2.4.1.83). Catalysed by dolichol-phosphate mannosyltransferase: ARZXY2_1792.
  D-Ribose <=> D-Ribose 5-phosphate. ATP + D-Ribose <=> ADP + D-Ribose 5-phosphate (R01051, EC 2.7.1.15). Catalysed by ribokinase: rbsK (ARZXY2_103).
  O-Acetyl-L-homoserine <=> L-Homocysteine. O-Acetyl-L-homoserine + Hydrogen sulfide <=> L-Homocysteine + Acetate (R01287, EC 2.5.1.49). Catalysed by O-acetylhomoserine (thiol)-lyase: metY.
  5-Methylcytosine <=> Thymine. 5-Methylcytosine + H2O <=> Thymine + Ammonia (R01411, EC 3.5.4.1). Catalysed by cytosine/creatinine deaminase: codA.
  D-Xylose <=> D-Xylulose (R01432, EC 5.3.1.5). Catalysed by xylose isomerase: xylA.
  D-Xylose <=> Xylitol. Xylitol + Oxygen <=> D-Xylose + Hydrogen peroxide (R07152, EC 1.1.3.41). Catalysed by alditol oxidase: ARZXY2_3844.
  Deoxycytidine <=> dCMP. dCMP + H2O <=> Deoxycytidine + Orthophosphate (R01664, EC 3.1.3.5, 3.1.3.89). Catalysed by 5'-nucleotidase: ARZXY2_3163; 5'-nucleotidase: nagD; 5'-nucleotidase: ARZXY2_1341.
  (R)-S-Lactoylglutathione <=> (R)-Lactate. (R)-S-Lactoylglutathione + H2O <=> Glutathione + (R)-Lactate (R01736, EC 3.1.2.6). Catalysed by hydroxyacylglutathione hydrolase: gloB (ARZXY2_30), gloB (ARZXY2_4630), ARZXY2_606.
  2-Keto-D-gluconic acid <=> D-Gluconic acid. D-Gluconic acid + FAD <=> 2-Keto-D-gluconic acid + FADH2 (R01741, EC 1.1.99.3). Catalysed by gluconate 2-dehydrogenase gamma chain: ARZXY2_4040.
  O-Acetyl-L-homoserine <=> L-Homoserine. Acetyl-CoA + L-Homoserine <=> CoA + O-Acetyl-L-homoserine (R01776, EC 2.3.1.31). Catalysed by homoserine O-acetyltransferase/O-succinyltransferase: metX.
  O-Acetyl-L-homoserine <=> L-Homocysteine. O-Acetyl-L-homoserine + Thiosulfate + Thioredoxin + H+ <=> L-Homocysteine + Sulfite + Thioredoxin disulfide + Acetate (R02026). Catalysed by cystathionine gamma-synthase: metB; O-acetylhomoserine (thiol)-lyase: metY.
  Mannitol <=> D-Mannitol 1-phosphate. D-Mannitol 1-phosphate + H2O <=> Mannitol + Orthophosphate (R02167, EC 3.1.3.22). Catalysed by mannitol-1-/sugar-/sorbitol-6-phosphatase: ARZXY2_3198.
  D-Mannitol 1-phosphate <=> D-Fructose 6-phosphate. D-Mannitol 1-phosphate + NAD+ <=> D-Fructose 6-phosphate + NADH + H+ (R00758, EC 1.1.1.17). Catalysed by mannitol-1-phosphate 5-dehydrogenase: mtlD (ARZXY2_4237).
  Nicotinamide-beta-riboside <=> Nicotinamide. Nicotinamide-beta-riboside + Orthophosphate <=> Nicotinamide + alpha-D-Ribose 1-phosphate (R02294, EC 2.4.2.1). Catalysed by purine-nucleoside phosphorylase: punA.
  Nicotinamide-beta-riboside <=> Nicotinamide D-ribonucleotide. Nicotinamide D-ribonucleotide + H2O <=> Nicotinamide-beta-riboside + Orthophosphate (R02323, EC 3.1.3.5). Catalysed by 5'-nucleotidase: ARZXY2_3163; 5'-nucleotidase: nagD.
  Nicotinamide D-ribonucleotide <=> NAD+. NAD+ + H2O <=> AMP + Nicotinamide D-ribonucleotide (R00103, EC 3.6.1.22). Catalysed by NAD+ diphosphatase: nudC.
  Nicotinamide D-ribonucleotide <=> NAD+. ATP + Nicotinamide D-ribonucleotide <=> Diphosphate + NAD+ (R00137, EC 2.7.7.18). Catalysed by nicotinate-nucleotide adenylyltransferase: nadD.
  Nicotinamide D-ribonucleotide <=> Nicotinate D-ribonucleotide. Nicotinamide D-ribonucleotide + H2O <=> Nicotinate D-ribonucleotide + Ammonia (R02322, EC 3.5.1.42). Catalysed by nicotinamide-nucleotide amidase: ARZXY2_2391.
  L-Rhamnose <=> L-Rhamnulose (R02437, EC 5.3.1.14). Catalysed by L-rhamnose isomerase / sugar isomerase: rhaA (ARZXY2_42).
  L-Rhamnulose <=> L-Rhamnulose 1-phosphate. ATP + L-Rhamnulose <=> ADP + L-Rhamnulose 1-phosphate (R03014, EC 2.7.1.5). Catalysed by rhamnulokinase: rhaB.
  2,4-Diketo-3-deoxy-L-fuconate <=> (S)-Lactate. 2,4-Diketo-3-deoxy-L-fuconate + H2O <=> (S)-Lactate + Pyruvate (R10691, EC 3.7.1.26). Catalysed by 2,4-didehydro-3-deoxy-L-rhamnonate hydrolase: ARZXY2_4285.
  Deoxycytidine <=> Deoxyuridine. Deoxycytidine + H2O <=> Deoxyuridine + Ammonia (R02485, EC 3.5.4.5). Catalysed by cytidine deaminase: cdd.
  Deoxyuridine <=> dUMP. ATP + Deoxyuridine <=> ADP + dUMP (R02099, EC 2.7.1.21). Catalysed by thymidine kinase: tdk.
  Deoxyuridine <=> dUMP. dUMP + H2O <=> Deoxyuridine + Orthophosphate (R02102, EC 3.1.3.5, 3.1.3.89). Catalysed by 5'-nucleotidase: ARZXY2_3163; 5'-nucleotidase: nagD; 5'-nucleotidase: ARZXY2_1341.
  Deoxyuridine <=> Uracil. Deoxyuridine + Orthophosphate <=> Uracil + 2-Deoxy-D-ribose 1-phosphate (R02484, EC 2.4.2.4, 2.4.2.1). Catalysed by thymidine phosphorylase: deoA; purine-nucleoside phosphorylase: punA.
  Mannitol <=> D-Mannitol 1-phosphate. Protein N(pi)-phospho-L-histidine + Mannitol <=> Protein histidine + D-Mannitol 1-phosphate (R02704, EC 2.7.1.197). Catalysed by mannitol PTS system EIICBA or EIICB component: mtlA (ARZXY2_4236).
  beta-D-Fructose 6-phosphate <=> alpha-D-Glucose 6-phosphate. alpha-D-Glucose 6-phosphate <=> beta-D-Fructose 6-phosphate (R02740, EC 5.3.1.9). Catalysed by glucose-6-phosphate isomerase: pgi; glucose-6-phosphate isomerase, archaeal: pgi1.
  2-Deoxy-D-ribose 5-phosphate <=> D-Glyceraldehyde 3-phosphate. 2-Deoxy-D-ribose 5-phosphate <=> D-Glyceraldehyde 3-phosphate + Acetaldehyde (R01066, EC 4.1.2.4). Catalysed by deoxyribose-phosphate aldolase: deoC (ARZXY2_2658).
  2-Deoxy-D-ribose 5-phosphate <=> Deoxyribose. 2-Deoxy-D-ribose 5-phosphate + ADP <=> Deoxyribose + ATP (R02750, EC 2.7.1.15). Catalysed by ribokinase: rbsK.
  3-Oxoacyl-[acyl-carrier protein] <=> (3R)-3-Hydroxyacyl-[acyl-carrier protein]. (3R)-3-Hydroxyacyl-[acyl-carrier protein] + NADP+ <=> 3-Oxoacyl-[acyl-carrier protein] + NADPH + H+ (R02767, EC 1.1.1.100). Catalysed by 3-oxoacyl-[acyl-carrier protein] reductase: fabG.
  UDP-N-acetylmuramoyl-L-alanine <=> UDP-N-acetylmuramoyl-L-alanyl-D-glutamate. ATP + UDP-N-acetylmuramoyl-L-alanine + D-Glutamate <=> ADP + Orthophosphate + UDP-N-acetylmuramoyl-L-alanyl-D-glutamate (R02783, EC 6.3.2.9). Catalysed by UDP-N-acetylmuramoylalanine--D-glutamate ligase: murD (ARZXY2_2276).
  UDP-N-acetylmuramoyl-L-alanyl-gamma-D-glutamyl-L-lysine <=> UDPMurNAc(oyl-L-Ala-D-gamma-Glu-L-Lys-D-Ala-D-Ala). ATP + UDP-N-acetylmuramoyl-L-alanyl-gamma-D-glutamyl-L-lysine + D-Alanyl-D-alanine <=> ADP + Orthophosphate + UDPMurNAc(oyl-L-Ala-D-gamma-Glu-L-Lys-D-Ala-D-Ala) (R04573, EC 6.3.2.10). Catalysed by UDP-N-acetylmuramoyl-tripeptide--D-alanyl-D-alanine ligase: murF.
  UDPMurNAc(oyl-L-Ala-D-gamma-Glu-L-Lys-D-Ala-D-Ala) <=> MurAc(oyl-L-Ala-D-gamma-Glu-L-Lys-D-Ala-D-Ala)-diphospho-undecaprenol. UDPMurNAc(oyl-L-Ala-D-gamma-Glu-L-Lys-D-Ala-D-Ala) + di-trans,poly-cis-Undecaprenyl phosphate <=> UMP + MurAc(oyl-L-Ala-D-gamma-Glu-L-Lys-D-Ala-D-Ala)-diphospho-undecaprenol (R05629, EC 2.7.8.13). Catalysed by phospho-N-acetylmuramoyl-pentapeptide-transferase: mraY.
  MurAc(oyl-L-Ala-D-gamma-Glu-L-Lys-D-Ala-D-Ala)-diphospho-undecaprenol <=> Undecaprenyl-diphospho-N-acetylmuramoyl-(N-acetylglucosamine)-L-alanyl-gamma-D-glutamyl-L-lysyl-D-alanyl-D-alanine. MurAc(oyl-L-Ala-D-gamma-Glu-L-Lys-D-Ala-D-Ala)-diphospho-undecaprenol + UDP-N-acetyl-alpha-D-glucosamine <=> Undecaprenyl-diphospho-N-acetylmuramoyl-(N-acetylglucosamine)-L-alanyl-gamma-D-glutamyl-L-lysyl-D-alanyl-D-alanine + UDP (R05662, EC 2.4.1.227). Catalysed by UDP-N-acetylglucosamine--N-acetylmuramyl-(pentapeptide) pyrophosphoryl-undecaprenol N-acetylglucosamine transferase: murG.
  Undecaprenyl-diphospho-N-acetylmuramoyl-(N-acetylglucosamine)-L-alanyl-gamma-D-glutamyl-L-lysyl-D-alanyl-D-alanine <=> Undecaprenyl-diphospho-N-acetylmuramoyl-(N-acetylglucosamine)-L-alanyl-D-isoglutaminyl-L-lysyl-D-alanyl-D-alanine. ATP + Undecaprenyl-diphospho-N-acetylmuramoyl-(N-acetylglucosamine)-L-alanyl-gamma-D-glutamyl-L-lysyl-D-alanyl-D-alanine + Ammonia <=> ADP + Orthophosphate + Undecaprenyl-diphospho-N-acetylmuramoyl-(N-acetylglucosamine)-L-alanyl-D-isoglutaminyl-L-lysyl-D-alanyl-D-alanine (R05030, EC 6.3.5.13). Catalysed by lipid II isoglutaminyl synthase (glutamine-hydrolysing): ARZXY2_1662; lipid II isoglutaminyl synthase (glutamine-hydrolysing): ARZXY2_1663.
  Undecaprenyl-diphospho-N-acetylmuramoyl-(N-acetylglucosamine)-L-alanyl-gamma-D-glutamyl-L-lysyl-(L-alanyl)-D-alanyl-D-alanine <=> Undecaprenyl-diphospho-N-acetylmuramoyl-(N-acetylglucosamine)-L-alanyl-gamma-D-glutamyl-L-lysyl-(L-alanyl-L-alanyl)-D-alanyl-D-alanine. L-Alanyl-tRNA + Undecaprenyl-diphospho-N-acetylmuramoyl-(N-acetylglucosamine)-L-alanyl-gamma-D-glutamyl-L-lysyl-(L-alanyl)-D-alanyl-D-alanine <=> tRNA(Ala) + Undecaprenyl-diphospho-N-acetylmuramoyl-(N-acetylglucosamine)-L-alanyl-gamma-D-glutamyl-L-lysyl-(L-alanyl-L-alanyl)-D-alanyl-D-alanine (R08780, EC 2.3.2.-). Catalysed by alanine adding enzyme: murN (ARZXY2_3017).
  XTP <=> Xanthosine 5'-phosphate. XTP + H2O <=> Xanthosine 5'-phosphate + Diphosphate (R02720, EC 3.6.1.66). Catalysed by XTP/dITP diphosphohydrolase: rdgB.
  Pantetheine <=> Pantetheine 4'-phosphate. ATP + Pantetheine <=> ADP + Pantetheine 4'-phosphate (R02971, EC 2.7.1.33). Catalysed by type I pantothenate kinase: coaA.
  UDP-N-acetylmuramoyl-L-alanine <=> UDP-N-acetylmuramate. ATP + UDP-N-acetylmuramate + L-Alanine <=> ADP + Orthophosphate + UDP-N-acetylmuramoyl-L-alanine (R03193, EC 6.3.2.8). Catalysed by UDP-N-acetylmuramate--alanine ligase: murC (ARZXY2_2273).
  O-Acetyl-L-homoserine <=> L-Cystathionine. O-Acetyl-L-homoserine + L-Cysteine <=> L-Cystathionine + Acetate (R03217, EC 2.5.1.48). Catalysed by cystathionine gamma-synthase: metB.
  3-(2,3-Dihydroxyphenyl)propanoate <=> 2-Hydroxy-6-oxonona-2,4-diene-1,9-dioate. 3-(2,3-Dihydroxyphenyl)propanoate + Oxygen <=> 2-Hydroxy-6-oxonona-2,4-diene-1,9-dioate (R04376, EC 1.13.11.16). Catalysed by 2,3-dihydroxyphenylpropionate 1,2-dioxygenase: mhpB.
  2-Carboxy-2,5-dihydro-5-oxofuran-2-acetate <=> 2-Oxo-2,3-dihydrofuran-5-acetate. 2-Carboxy-2,5-dihydro-5-oxofuran-2-acetate <=> 2-Oxo-2,3-dihydrofuran-5-acetate + CO2 (R03470, EC 4.1.1.44). Catalysed by 4-carboxymuconolactone decarboxylase: pcaC (ARZXY2_3762).
  Carbamate <=> Carbamoyl phosphate. ATP + Carbamate <=> ADP + Carbamoyl phosphate (R01395, EC 6.3.5.5). Catalysed by carbamoyl-phosphate synthase large subunit: carB; carbamoyl-phosphate synthase small subunit: carA.
  D-Allose 6-phosphate <=> D-Allulose 6-phosphate (R09030, EC 5.3.1.6). Catalysed by ribose 5-phosphate isomerase B: rpiB.
  L-Selenocysteine <=> L-Alanine + Hydrogen selenide. L-Selenocysteine + Reduced acceptor <=> Hydrogen selenide + L-Alanine + Acceptor (R03599, EC 4.4.1.16). Catalysed by cysteine desulfurase / selenocysteine lyase: sufS (ARZXY2_2672).
  Glutaminyl-tRNA <=> L-Glutamyl-tRNA(Gln). Glutaminyl-tRNA + L-Glutamate + Orthophosphate + ADP <=> L-Glutamyl-tRNA(Gln) + L-Glutamine + ATP + H2O (R03905, EC 6.3.5.7). Catalysed by aspartyl-tRNA(Asn)/glutamyl-tRNA(Gln) amidotransferase subunit A: gatA (ARZXY2_2589); aspartyl-tRNA(Asn)/glutamyl-tRNA(Gln) amidotransferase subunit B: gatB (ARZXY2_2588); aspartyl-tRNA(Asn)/glutamyl-tRNA(Gln) amidotransferase subunit C: gatC (ARZXY2_2590).
  3-Hydroxyisovaleryl-CoA <=> 3-Methylcrotonyl-CoA. 3-Hydroxyisovaleryl-CoA <=> 3-Methylcrotonyl-CoA + H2O (R04137, EC 4.2.1.17). Catalysed by enoyl-CoA hydratase: paaF.
  Globoside <=> alpha-D-Galactosyl-(1->4)-beta-D-galactosyl-(1->4)-beta-D-glucosyl-(1<->1)-ceramide. alpha-D-Galactosyl-(1->4)-beta-D-galactosyl-(1->4)-beta-D-glucosyl-(1<->1)-ceramide + N-Acetyl-D-galactosamine <=> Globoside + H2O (R04184, EC 3.2.1.52). Catalysed by hexosaminidase: ARZXY2_3105.
  alpha-D-Galactosyl-(1->4)-beta-D-galactosyl-(1->4)-beta-D-glucosyl-(1<->1)-ceramide <=> Lactosylceramide. alpha-D-Galactosyl-(1->4)-beta-D-galactosyl-(1->4)-beta-D-glucosyl-(1<->1)-ceramide + H2O <=> D-Galactose + Lactosylceramide (R03618, EC 3.2.1.22). Catalysed by alpha-galactosidase: rafA.
  (2S,3S)-3-Hydroxy-2-methylbutanoyl-CoA <=> 2-Methylbut-2-enoyl-CoA. (2S,3S)-3-Hydroxy-2-methylbutanoyl-CoA <=> 2-Methylbut-2-enoyl-CoA + H2O (R04204, EC 4.2.1.17). Catalysed by enoyl-CoA hydratase: paaF.
  2-Methylbut-2-enoyl-CoA <=> (S)-2-Methylbutanoyl-CoA. (S)-2-Methylbutanoyl-CoA + Acceptor <=> 2-Methylbut-2-enoyl-CoA + Reduced acceptor (R03172, EC 1.3.8.5). Catalysed by short-chain 2-methylacyl-CoA dehydrogenase: ARZXY2_2450.
  N-Acetyl-D-galactosaminyl-(N-acetylneuraminyl)-D-galactosyl-D-glucosylceramide <=> GM3. N-Acetyl-D-galactosaminyl-(N-acetylneuraminyl)-D-galactosyl-D-glucosylceramide + H2O <=> GM3 + N-Acetyl-D-galactosamine (R04586, EC 3.2.1.52). Catalysed by hexosaminidase: ARZXY2_3105.
  GM3 <=> Lactosylceramide. Lactosylceramide + N-Acetylneuraminate <=> GM3 + H2O (R03491, EC 3.2.1.18). Catalysed by sialidase-1: ARZXY2_216, ARZXY2_3332.
  3-(3-Hydroxyphenyl)propanoic acid <=> 3-(2,3-Dihydroxyphenyl)propanoate. 3-(3-Hydroxyphenyl)propanoic acid + Oxygen + NADH + H+ <=> 3-(2,3-Dihydroxyphenyl)propanoate + H2O + NAD+ (R06786, EC 1.14.13.127). Catalysed by 3-(3-hydroxy-phenyl)propionate hydroxylase: mhpA, ARZXY2_4008.
  Phenylpropanoate <=> cis-3-(Carboxy-ethyl)-3,5-cyclo-hexadiene-1,2-diol. Phenylpropanoate + Oxygen + NADH + H+ <=> cis-3-(Carboxy-ethyl)-3,5-cyclo-hexadiene-1,2-diol + NAD+ (R06782, EC 1.14.12.19). Catalysed by 3-phenylpropionate/trans-cinnamate dioxygenase ferredoxin reductase component: ARZXY2_974; 3-phenylpropionate/trans-cinnamate dioxygenase ferredoxin component: hcaC.
  L-Selenocysteine <=> L-Selenocystathionine. O-Phosphorylhomoserine + L-Selenocysteine <=> L-Selenocystathionine + Orthophosphate (R04944, EC 2.5.1.48). Catalysed by cystathionine gamma-synthase: metB.
  Selenohomocysteine <=> L-Selenomethionine. Selenohomocysteine + 5-Methyltetrahydropteroyltri-L-glutamate <=> L-Selenomethionine + Tetrahydropteroyltri-L-glutamate (R09365, EC 2.1.1.14). Catalysed by 5-methyltetrahydropteroyltriglutamate--homocysteine methyltransferase: metE.
  L-Selenomethionine <=> Selenomethionyl-tRNA(Met). ATP + L-Selenomethionine + tRNA(Met) <=> AMP + Diphosphate + Selenomethionyl-tRNA(Met) (R04773, EC 6.1.1.10). Catalysed by methionyl-tRNA synthetase: metG (ARZXY2_1177).
  L-Selenocysteine <=> L-Selenocystathionine. O-Succinyl-L-homoserine + L-Selenocysteine <=> L-Selenocystathionine + Succinate (R04946, EC 2.5.1.48). Catalysed by cystathionine gamma-synthase: metB.
  GA2 <=> Lactosylceramide. GA2 + H2O <=> Lactosylceramide + N-Acetyl-D-galactosamine (R03492, EC 3.2.1.52). Catalysed by hexosaminidase: ARZXY2_3105.
  trans-3-Chloroallyl aldehyde <=> trans-3-Chloro-2-propene-1-ol. trans-3-Chloro-2-propene-1-ol + NAD+ <=> trans-3-Chloroallyl aldehyde + NADH + H+ (R05233, EC 1.1.1.1). Catalysed by S-(hydroxymethyl)glutathione dehydrogenase / alcohol dehydrogenase: adh; alcohol dehydrogenase, propanol-preferring: adhP.
  cis-3-Chloroallyl aldehyde <=> cis-3-Chloro-2-propene-1-ol. cis-3-Chloro-2-propene-1-ol + NAD+ <=> cis-3-Chloroallyl aldehyde + NADH + H+ (R05234, EC 1.1.1.1). Catalysed by S-(hydroxymethyl)glutathione dehydrogenase / alcohol dehydrogenase: adh; alcohol dehydrogenase, propanol-preferring: adhP.
  Adipate semialdehyde <=> Adipate. Adipate semialdehyde + NADP+ + H2O <=> Adipate + NADPH + H+ (R05099, EC 1.2.1.4). Catalysed by NADP-dependent aldehyde dehydrogenase: aldH (ARZXY2_412).
  cis-2-Chloro-4-carboxymethylenebut-2-en-1,4-olide <=> 2-Chloromaleylacetate. cis-2-Chloro-4-carboxymethylenebut-2-en-1,4-olide + H2O <=> 2-Chloromaleylacetate (R05511, EC 3.1.1.45). Catalysed by carboxymethylenebutenolidase: ARZXY2_1974.
  4-Chlorocatechol <=> 5-Chloro-2-hydroxymuconic semialdehyde. 4-Chlorocatechol + Oxygen <=> 5-Chloro-2-hydroxymuconic semialdehyde (R05406, EC 1.13.11.2). Catalysed by catechol 2,3-dioxygenase: ARZXY2_1458.
  Hydroxyatrazine <=> N-Isopropylammelide. Hydroxyatrazine + H2O <=> N-Isopropylammelide + Ethylamine (R05559, EC 3.5.4.43). Catalysed by hydroxydechloroatrazine ethylaminohydrolase: ARZXY2_4058.
  N-Isopropylammelide <=> Cyanuric acid. N-Isopropylammelide + H2O <=> Cyanuric acid + Isopropylamine (R05560, EC 3.5.4.42). Catalysed by N-isopropylammelide isopropylaminohydrolase: atzC (ARZXY2_4061).
  Biuret <=> Urea-1-carboxylate. Biuret + H2O <=> Urea-1-carboxylate + Ammonia (R05563, EC 3.5.1.84). Catalysed by biuret amidohydrolase: ARZXY2_4034.
  D-Galactarate <=> 5-Dehydro-4-deoxy-D-glucarate. D-Galactarate <=> 5-Dehydro-4-deoxy-D-glucarate + H2O (R05608, EC 4.2.1.42). Catalysed by L-talarate/galactarate dehydratase: ARZXY2_3859.
  L-Allothreonine <=> Glycine. L-Allothreonine <=> Glycine + Acetaldehyde (R06171, EC 4.1.2.48). Catalysed by threonine aldolase: ltaE.
  4'-Hydroxyacetophenone <=> 4-Hydroxyphenyl acetate. 4'-Hydroxyacetophenone + NADPH + H+ + Oxygen <=> 4-Hydroxyphenyl acetate + NADP+ + H2O (R06892, EC 1.14.13.84). Catalysed by 4-hydroxyacetophenone monooxygenase: hapE (ARZXY2_4020).
  (R)-Lipoate <=> Lipoyl-AMP. ATP + (R)-Lipoate <=> Diphosphate + Lipoyl-AMP (R07770, EC 6.3.1.20). Catalysed by lipoate---protein ligase: ARZXY2_1849.
  4-Fluoromuconolactone <=> 2-Maleylacetate. 4-Fluoromuconolactone + H2O <=> 2-Maleylacetate + Hydrofluoric acid (R08121, EC 3.1.1.45). Catalysed by carboxymethylenebutenolidase: ARZXY2_1974.
  1D-chiro-Inositol <=> 1-Keto-D-chiro-inositol. 1D-chiro-Inositol + NAD+ <=> 1-Keto-D-chiro-inositol + NADH + H+ (R09951, EC 1.1.1.369). Catalysed by myo-inositol 2-dehydrogenase / D-chiro-inositol 1-dehydrogenase: iolG, ARZXY2_2102.
  Linamarin <=> Acetone cyanohydrin. Linamarin + H2O <=> Acetone cyanohydrin + beta-D-Glucose (R10040, EC 3.2.1.21). Catalysed by beta-glucosidase: bglX; beta-glucosidase: bglB.
  Propan-2-ol <=> Acetone. Propan-2-ol + NAD+ <=> Acetone + NADH + H+ (R10703, EC 1.1.1.-). Catalysed by alcohol dehydrogenase: ARZXY2_1266, ARZXY2_2050.
  (S)-2-Aminobutanoate <=> 2-Oxobutanoate. (S)-2-Aminobutanoate + 2-Oxoglutarate <=> 2-Oxobutanoate + L-Glutamate (R10991, EC 2.6.1.42). Catalysed by branched-chain amino acid aminotransferase: ilvE.
  (R)-Lipoate <=> Enzyme N6-(lipoyl)lysine. ATP + (R)-Lipoate + [Lipoyl-carrier protein]-L-lysine <=> Protein N6-(lipoyl)lysine + AMP + Diphosphate (R11143, EC 6.3.1.20). Catalysed by lipoate---protein ligase: ARZXY2_1849.
  (R)-Lipoate <=> Lipoylprotein. ATP + (R)-Lipoate + Glycine cleavage system H <=> Lipoylprotein + AMP + Diphosphate (R12433, EC 6.3.1.20). Catalysed by lipoate---protein ligase: ARZXY2_1849.
  Dihydrolipoate <=> Dihydrolipoyl-AMP. ATP + Dihydrolipoate <=> Dihydrolipoyl-AMP + Diphosphate (R12434). Catalysed by lipoate---protein ligase: ARZXY2_1849.
  Daidzin <=> Daidzein. Daidzin + H2O <=> Daidzein + beta-D-Glucose (R13051, EC 3.2.1.21). Catalysed by beta-glucosidase: bglX; beta-glucosidase: bglB.
  Acyl-[acyl-carrier protein] + Malonyl-[acyl-carrier protein] <=> 3-Oxoacyl-[acyl-carrier protein] + CO2 + Acyl-carrier protein (R02768, EC 2.3.1.179). Catalysed by 3-oxoacyl-[acyl-carrier-protein] synthase II: fabF.

Other genes on the map:
  atpB (ARZXY2_1089): F0F1 ATP synthase subunit A [K02108]
  atpF (ARZXY2_1092): F0F1 ATP synthase subunit B [K02109]
  atpE (ARZXY2_1091): ATP synthase subunit C [K02110]
  atpE (ARZXY2_4624): ATP synthase subunit C [K02110]
  atpA (ARZXY2_1094): F0F1 ATP synthase subunit alpha [K02111; EC 7.1.2.2, 7.2.2.1]
  atpD (ARZXY2_1096): ATP synthase subunit beta [K02112; EC 7.1.2.2, 7.2.2.1]
  atpH (ARZXY2_1093): ATP synthase subunit delta [K02113]
  atpC (ARZXY2_1097): F0F1 ATP synthase subunit epsilon [K02114]
  atpG (ARZXY2_1095): F0F1 ATP synthase subunit gamma [K02115]
  coxA (ARZXY2_1750): cytochrome C oxidase subunit I [K02274; EC 7.1.1.9]
  coxB (ARZXY2_1749): cytochrome C oxidase subunit II [K02275; EC 7.1.1.9]
  coxC (ARZXY2_1757): cytochrome B561 [K02276; EC 7.1.1.9]
  nagB (ARZXY2_1112): glucosamine-6-phosphate deaminase [K02564; EC 3.5.99.6]
  ftsI (ARZXY2_2280): peptidoglycan glycosyltransferase [K03587; EC 3.4.16.4]
  ndh (ARZXY2_2746): NADH dehydrogenase [K03885; EC 1.6.5.9]
  ndh (ARZXY2_3091): NADH dehydrogenase [K03885; EC 1.6.5.9]
  qcrC (ARZXY2_1756): cystathionine beta-lyase [K03889; EC 7.1.1.8]
  qcrA (ARZXY2_1755): ubiquinol-cytochrome C reductase [K03890; EC 7.1.1.8]
  qcrB (ARZXY2_1754): menaquinol-cytochrome C reductase cytochrome b subunit [K03891; EC 7.1.1.8]
  ARZXY2_3868: peptidoglycan glycosyltransferase [K05364]
  dacB (ARZXY2_3783): D-alanyl-D-alanine carboxypeptidase [K07259; EC 3.4.16.4, 3.4.21.-]
  ARZXY2_64: hypothetical protein [K07260; EC 3.4.17.14]
  ARZXY2_777: hypothetical protein [K07260; EC 3.4.17.14]
  ARZXY2_1751: cytochrome C oxidase subunit IV [K27109; EC 7.1.1.9]

Modules complete in this genome:
  Valine/isoleucine biosynthesis, pyruvate => valine / 2-oxobutanoate => isoleucine (M00019)
  Serine biosynthesis, glycerate-3P => serine (M00020)
  Cysteine biosynthesis, serine => cysteine (M00021)
  Shikimate pathway, phosphoenolpyruvate + erythrose-4P => chorismate (M00022)
  Tetrahydrofolate biosynthesis, GTP => THF (M00126)
  C10-C20 isoprenoid biosynthesis, bacteria (M00364)
  C10-C20 isoprenoid biosynthesis, archaea (M00365)
  Histidine biosynthesis, PRPP => histidine (M00026)
  Ornithine biosynthesis, glutamate => ornithine (M00028)
  De novo purine biosynthesis, PRPP + glutamine => IMP (M00048)
  Adenine ribonucleotide biosynthesis, IMP => ADP,ATP (M00049)
  Guanine ribonucleotide biosynthesis, IMP => GDP,GTP (M00050)
  Pyrimidine ribonucleotide biosynthesis, UMP => UDP/UTP,CDP/CTP (M00052)
  Deoxyribonucleotide biosynthesis, ADP/GDP/CDP/UDP => dATP/dGTP/dCTP/dUTP (M00053)
  beta-Oxidation, acyl-CoA synthesis (M00086)
  Glucuronate degradation, glucuronate => pyruvate + glyceraldehyde-3P (M00061)
  C1-unit interconversion, prokaryotes (M00140)
  Formaldehyde assimilation, ribulose monophosphate pathway (M00345)
  Histidine degradation, histidine => N-formiminoglutamate => glutamate (M00045)
  Succinate dehydrogenase, prokaryotes (M00149)
  Citrate cycle, first carbon oxidation, oxaloacetate => 2-oxoglutarate (M00010)
  Citrate cycle, second carbon oxidation, 2-oxoglutarate => oxaloacetate (M00011)
  Glycolysis, core module involving three-carbon compounds (M00002)
  Gluconeogenesis, oxaloacetate => fructose-6P (M00003)
  Pentose phosphate pathway (Pentose phosphate cycle) (M00004)
  PRPP biosynthesis, ribose-5P => PRPP (M00005)
  Pentose phosphate pathway, oxidative phase, glucose-6P => ribulose-5P (M00006)
  Glycolysis (Embden-Meyerhof pathway), glucose => pyruvate (M00001)
  NAD biosynthesis, aspartate => quinolinate => NAD (M00115)
  Pentose phosphate pathway, non-oxidative phase, fructose-6P => ribose-5P (M00007)
  Citrate cycle (TCA cycle, Krebs cycle) (M00009)
  Proline biosynthesis, glutamate => proline (M00015)
  Lysine biosynthesis, succinyl-DAP pathway, aspartate => lysine (M00016)
  Threonine biosynthesis, aspartate => homoserine => threonine (M00018)
  Coenzyme A biosynthesis, pantothenate => CoA (M00120)
  C5 isoprenoid biosynthesis, non-mevalonate pathway (M00096)
  Assimilatory sulfate reduction, sulfate => H2S (M00176)
  Cytochrome bc1 complex respiratory unit (M00151)
  Cytochrome c oxidase, prokaryotes (M00155)
  UDP-Glc biosynthesis, Glc => UDP-Glc (M00549)
  Betaine biosynthesis, choline => betaine (M00555)
  Glycine cleavage system (M00621)
  Galactose degradation, Leloir pathway, galactose => alpha-D-glucose-1P (M00632)
  UDP-Gal biosynthesis, Gal => UDP-Gal (M00554)
  Isoleucine biosynthesis, threonine => 2-oxobutanoate => isoleucine (M00570)
  F-type ATPase, prokaryotes and chloroplasts (M00157)
  Phosphate acetyltransferase-acetate kinase pathway, acetyl-CoA => acetate (M00579)
  Leucine biosynthesis, 2-oxoisovalerate => 2-oxoisocaproate (M00432)
  Pyruvate oxidation, pyruvate => acetyl-CoA (M00307)
  Arginine biosynthesis, ornithine => arginine (M00844)
  Siroheme biosynthesis, glutamyl-tRNA => siroheme (M00846)
  dTDP-L-Rha biosynthesis, Glc-1P => dTDP-L-Rha (M00793)
  Glycogen biosynthesis, glucose-1P => glycogen/starch (M00854)
  Lipoic acid biosynthesis, plants and bacteria, octanoyl-ACP => dihydrolipoyl-E2/H (M00881)
  Pyrimidine deoxyribonucleotide biosynthesis, UDP => dTTP (M00938)
  Betaine degradation, bacteria, betaine => pyruvate (M00975)
  Proline degradation, proline => glutamate (M00970)
  UDP-GlcNAc biosynthesis, prokaryotes, Fru-6P => UDP-GlcNAc (M00909)
  Pyridoxal phosphate biosynthesis, R5P + glyceraldehyde-3P + glutamine => pyridoxal-P (M00916)
  UDP-MurNAc biosynthesis, Fru-6P => UDP-MurNAc (M00995)
  GDP-L-Fuc biosynthesis, GDP-Man => GDP-L-Fuc (M01016)
  UDP-ManNAcA biosynthesis, UDP-GlcNAc => UDP-ManNAcA (M01014)
  UDP-Galf biosynthesis, UDP-Glc => UDP-Galf (M01004)
  Methylcitrate cycle (M00982)
  GDP-Man biosynthesis, Fru-6P => GDP-Man (M01000)

Related pathways:
  Glycolysis / Gluconeogenesis; Citrate cycle (TCA cycle); Pentose phosphate pathway; Pentose and glucuronate interconversions; Fructose and mannose metabolism; Galactose metabolism; Ascorbate and aldarate metabolism; Fatty acid biosynthesis; Fatty acid degradation; Ubiquinone and other terpenoid-quinone biosynthesis; Oxidative phosphorylation; Arginine biosynthesis; Purine metabolism; Pyrimidine metabolism; Alanine, aspartate and glutamate metabolism; Glycine, serine and threonine metabolism; Monobactam biosynthesis; Cysteine and methionine metabolism; Valine, leucine and isoleucine degradation; Valine, leucine and isoleucine biosynthesis; Lysine biosynthesis; Lysine degradation; Penicillin and cephalosporin biosynthesis; Arginine and proline metabolism; Carbapenem biosynthesis; Histidine metabolism; Tyrosine metabolism; Phenylalanine metabolism; Chlorocyclohexane and chlorobenzene degradation; Benzoate degradation; Fluorobenzoate degradation; Tryptophan metabolism; Phenylalanine, tyrosine and tryptophan biosynthesis; Novobiocin biosynthesis; beta-Alanine metabolism; Taurine and hypotaurine metabolism; Selenocompound metabolism; Cyanoamino acid metabolism; D-Amino acid metabolism; Glutathione metabolism; Starch and sucrose metabolism; Other glycan degradation; Other types of O-glycan biosynthesis; Mannose type O-glycan biosynthesis; Amino sugar and nucleotide sugar metabolism; Streptomycin biosynthesis; Polyketide sugar unit biosynthesis; Acarbose and validamycin biosynthesis; Lipopolysaccharide biosynthesis; O-Antigen nucleotide sugar biosynthesis; O-Antigen repeat unit biosynthesis; Exopolysaccharide biosynthesis; Peptidoglycan biosynthesis; Teichoic acid biosynthesis; Glycerolipid metabolism; Inositol phosphate metabolism; Glycerophospholipid metabolism; alpha-Linolenic acid metabolism; Sphingolipid metabolism; Pyruvate metabolism; Xylene degradation; Toluene degradation; Chloroalkane and chloroalkene degradation; Naphthalene degradation; Aminobenzoate degradation; Glyoxylate and dicarboxylate metabolism; Nitrotoluene degradation; Propanoate metabolism; Styrene degradation; Butanoate metabolism; C5-Branched dibasic acid metabolism; One carbon pool by folate; Methane metabolism; Carbon fixation by Calvin cycle; Other carbon fixation pathways; Thiamine metabolism; Riboflavin metabolism; Vitamin B6 metabolism; Nicotinate and nicotinamide metabolism; Pantothenate and CoA biosynthesis; Biotin metabolism; Lipoic acid metabolism; Folate biosynthesis; Atrazine degradation; Porphyrin metabolism; Terpenoid backbone biosynthesis; Carotenoid biosynthesis; Pinene, camphor and geraniol degradation; Nitrogen metabolism; Sulfur metabolism; Caprolactam degradation; Degradation of flavonoids; Biosynthesis of various plant secondary metabolites; Biosynthesis of unsaturated fatty acids
